One subsystem of 1262913.0 (lanl/friendlyNets), a genome-scale metabolic model of Parabacteroides sp. CAG:409: 7 reactions and 6 genes.
The model file names no subsystems; reactions are grouped by the subsystem or pathway that their identifiers have in BiGG, VMH, KEGG or MetaCyc, so a group may be only a fragment of its pathway.

reaction | equation | compartment | EC | gene rule | PMID
pyridoxine 5'-phosphate synthase | 1-deoxy-D-xylulose5-phosphate + 3-Amino-2-oxopropyl phosphate → Phosphate + Pyridoxine phosphate + 2 H2O + H+ | cytosol | 2.6.99.2 | CDE61437.1 | -
Pyridoxine 5-phosphate:oxygen oxidoreductase (deaminating) | O2 + Pyridoxine phosphate → Pyridoxal phosphate + H2O2 | cytosol | 1.4.3.5 | CDE62261.1 | -
Pyridoxamine-5'-phosphate:oxygen oxidoreductase (deaminating) | Pyridoxamine phosphate + H2O + O2 → Pyridoxal phosphate + NH3 + H2O2 | cytosol | 1.4.3.5 | CDE62261.1 | -
NAD-dependent threonine 4-phosphate dehydrogenase | 4-(Phosphonooxy)-threonine + NAD ⇌ 2-Amino-3-oxo-4-phosphonooxybutyrate + NADH + H+ | cytosol | 1.1.1.262 | CDE60135.1 | -
4-phospho-D-erythronate:NAD+ 2-oxidoreductase | 4-Phosphoerythronate + NAD ⇌ 2-Oxo-3-hydroxy-4-phosphobutanoate + NADH + H+ | cytosol | 1.1.1.290 | CDE62862.1 | -
O-Phospho-4-hydroxy-L-threonine:2-oxoglutarate aminotransferase | 2-Oxoglutarate + 4-(Phosphonooxy)-threonine ⇌ L-Glutamate + 2-Oxo-3-hydroxy-4-phosphobutanoate | cytosol | 2.6.1.52 | CDE62089.1 | -
O-Phospho-4-hydroxy-L-threonine phospho-lyase (adding water) | H2O + 4-(Phosphonooxy)-threonine → 4-Hydroxy-L-threonine + Phosphate | cytosol | 4.2.3.1 | CDE60016.1 | -

Subsystem: Vitamin B6 metabolism